AGORA2 Escherichia coli KTE45: O-glycan degradation
Organism: Escherichia coli KTE45
5 reactions and 2 genes.

1. GD1b synthase
   CMP-N-acetyl-beta-neuraminate(2-) + ganglioside GM1 <=> CMP + GD1b + H+  (cytosol)
   Genes: WGK_RS17920

2. GD2 synthase
   N-Acetyl-D-galactosaminyl-1,4-beta-N-acetylneuraminyl-2,3-alpha-D- galactosyl-1,4-beta-D-glucosylceramide + CMP-N-acetyl-beta-neuraminate(2-) <=> CMP + GD2 + H+  (cytosol)
   Genes: WGK_RS17920

3. GQ1 synthase
   CMP-N-acetyl-beta-neuraminate(2-) + GT1a <=> CMP + GQ1 + H+  (cytosol)
   Genes: WGK_RS17920

4. GT1b synthase
   CMP-N-acetyl-beta-neuraminate(2-) + N-acetylneuraminosyl-D-galactosyl-N-acetyl-D-galactosaminyl-(N-acetylneuraminosyl)-D-galactosyl-D-glucosylceramide dianion <=> CMP + GT1b + H+  (cytosol)
   Genes: WGK_RS17920

5. Sialidase, Cytosol (Neu2)
   GT1b + H2O => N-acetylneuraminate + GD1b  (cytosol)
   Genes: WP_000871486.1